One subsystem of SRR9206235.asm1 (Gibbons-Lab/2021_microbiome_course_data), a genome-scale metabolic model of an organism or community that the file does not name: 42 reactions and 30 genes.
The model file names no subsystems; reactions are grouped by the subsystem or pathway that their identifiers have in BiGG, VMH, KEGG or MetaCyc, so a group may be only a fragment of its pathway.

- L Arabinitol [extracellular space] <-> L Arabinitol [cytosol]. L arabinitol transport via passive diffusion, no gene assigned. MetaNetX MNXR95190.
- Acetaldehyde [extracellular space] <-> Acetaldehyde [cytosol]. Acetaldehyde reversible transport, spontaneous (no gene). MetaNetX MNXR95212.
- N-Acetyl-L-glutamate [cytosol] <-> N-Acetyl-L-glutamate [extracellular space]. Transport of N-Acetyl-L-Glutamate, Diffusion, no gene assigned.
- L-Alanine [extracellular space] + H+ [extracellular space] -> L-Alanine [cytosol] + H+ [cytosol]. L alanine reversible transport via proton symport, encoded by k141_84_111. Rhea 29443, 29444; MetaNetX MNXR95704.
- L-Alanine [extracellular space] + Sodium [extracellular space] -> L-Alanine [cytosol] + Sodium [cytosol]. Alanine-Sodium symporter, encoded by k141_69_143 or k141_75_13 or k141_84_111. Rhea 29283, 29284; MetaNetX MNXR95692.
- L-Arginine [extracellular space] + H+ [extracellular space] -> L-Arginine [cytosol] + H+ [cytosol]. L arganine reversible transport via proton symport, encoded by k141_69_143. MetaNetX MNXR95953.
- L-Arginine [extracellular space] <-> L-Arginine [cytosol]. ARGtiDF, encoded by k141_69_143. Rhea 32143, 32144; MetaNetX MNXR95951.
- L-Asparagine [extracellular space] + Sodium [extracellular space] -> L-Asparagine [cytosol] + Sodium [cytosol]. L-asparagine transport in via sodium symport, encoded by k141_75_13. MetaNetX MNXR96057.
- ATP [cytosol] + 2 Calcium [cytosol] + H2O [cytosol] -> ADP [cytosol] + 2 Calcium [extracellular space] + H+ [extracellular space] + Phosphate [cytosol]. CAATPS, encoded by k141_5_15. MetaNetX MNXR96438.
- CO2 [extracellular space] <-> CO2 [cytosol]. CO2 transporter via diffusion, spontaneous (no gene). MetaNetX MNXR96810.
- ATP [cytosol] + Deoxyribose [extracellular space] + H2O [cytosol] -> ADP [cytosol] + Deoxyribose [cytosol] + H+ [cytosol] + Phosphate [cytosol]. Deoxyribose transport via ABC system, encoded by k141_59_45. MetaNetX MNXR97782.
- H+ [extracellular space] + D-Lactate [extracellular space] -> H+ [cytosol] + D-Lactate [cytosol]. D lactate transport via proton symport, encoded by k141_59_21. MetaNetX MNXR97838.
- Fe2+ [extracellular space] -> Fe2+ [cytosol]. Iron  II  transport, encoded by k141_21_57 or k141_48_84 or k141_75_165 or k141_84_104 or k141_84_549. Rhea 28486, 28487; MetaNetX MNXR99505.
- Glycolaldehyde [extracellular space] <-> Glycolaldehyde [cytosol]. Glycoaldehydye reversible transport, no gene assigned. MetaNetX MNXR100061.
- D-Glucose [extracellular space] + H+ [extracellular space] -> D-Glucose [cytosol] + H+ [cytosol]. D-glucose transport in via proton symport, encoded by k141_10_4 or k141_9_4. MetaNetX MNXR100238.
- Glycolate [extracellular space] <-> Glycolate [cytosol]. Glycolate transport via diffusion, no gene assigned. Rhea 29447, 29448; MetaNetX MNXR100333.
- Glycolate [extracellular space] + H+ [extracellular space] -> Glycolate [cytosol] + H+ [cytosol]. Glycolate transport via proton symport, reversible, encoded by k141_59_21. Rhea 29411, 29412; MetaNetX MNXR100334.
- Glycerol [cytosol] <-> Glycerol [extracellular space]. Glycerol transport via channel, encoded by k141_88_134. Rhea 29675, 29676; MetaNetX MNXR100343.
- Glycine [extracellular space] + H+ [extracellular space] -> Glycine [cytosol] + H+ [cytosol]. Glycine reversible transport via proton symport, encoded by k141_84_111. Rhea 28899, 28900; MetaNetX MNXR100368.
- Glycine [extracellular space] + Sodium [extracellular space] -> Glycine [cytosol] + Sodium [cytosol]. Glycine transport via sodium symport, encoded by k141_75_13. MetaNetX MNXR100351.
- Guanine [extracellular space] <-> Guanine [cytosol]. Guanine transport, encoded by k141_32_65. MetaNetX MNXR100465.
- H2O [extracellular space] <-> H2O [cytosol]. H2O transport via diffusion, encoded by k141_10_4 or k141_88_134 (can also be spontaneous). Rhea 29667, 29668; MetaNetX MNXR98641.
- H+ [extracellular space] + Potassium [extracellular space] -> H+ [cytosol] + Potassium [cytosol]. Potassium reversible transport  via proton symport, encoded by k141_48_105 or k141_59_29. Rhea 28490, 28491; MetaNetX MNXR100951.
- H+ [extracellular space] + Lactose [extracellular space] -> H+ [cytosol] + Lactose [cytosol]. Lactose transport via proton symport, no gene assigned. Rhea 28867, 28868; MetaNetX MNXR101025.
- L-Lysine [extracellular space] <-> L-Lysine [cytosol]. LYStiDF, encoded by k141_69_143. MetaNetX MNXR101269.
- H+ [extracellular space] + L-Lactate [extracellular space] -> H+ [cytosol] + L-Lactate [cytosol]. L lactate reversible transport via proton symport, encoded by k141_59_21. Rhea 29415, 29416; MetaNetX MNXR101277.
- H+ [extracellular space] + D-Mannose [extracellular space] -> H+ [cytosol] + D-Mannose [cytosol]. D mannose transport in via proton symport, encoded by k141_5_51 or k141_74_2 or k141_80_25. MetaNetX MNXR101403.
- H+ [extracellular space] + Sodium [cytosol] -> H+ [cytosol] + Sodium [extracellular space]. Sodium proton antiporter  HNA is 11, encoded by k141_22_33 or k141_26_66 or k141_48_15 or k141_48_62. Rhea 29419, 29420; MetaNetX MNXR101803.
- Nicotinamide [extracellular space] <-> Nicotinamide [cytosol]. Nicotinamide acid uptake, no gene assigned. MetaNetX MNXR101918.
- Ammonium [extracellular space] <-> Ammonium [cytosol]. Ammonia reversible transport, encoded by k141_26_160. Rhea 28747, 28748; MetaNetX MNXR101950.
- Nitric oxide [extracellular space] <-> Nitric oxide [cytosol]. NO transport (diffusion), no gene assigned. MetaNetX MNXR101998.
- Octadecenoate (n-C18:1) [extracellular space] <-> Octadecenoate (n-C18:1) [cytosol]. Octadecenoate  n C181  transport in via uniport, no gene assigned. Rhea 33655, 33656; MetaNetX MNXR99110.
- Ornithine [extracellular space] <-> Ornithine [cytosol]. Ornithine transport via diffusion, encoded by k141_69_143. MetaNetX MNXR102223.
- Phenylacetaldehyde [cytosol] <-> Phenylacetaldehyde [extracellular space]. Phenylacetaldehyde transport  extracellular, no gene assigned. MetaNetX MNXR102312.
- Protoheme [extracellular space] <-> Protoheme [cytosol]. Heme transport, no gene assigned. MetaNetX MNXR102625.
- H+ [extracellular space] + L-Proline [extracellular space] -> H+ [cytosol] + L-Proline [cytosol]. L proline reversible transport via proton symport, encoded by k141_76_135. Rhea 28963, 28964; MetaNetX MNXR103211.
- H+ [extracellular space] + Spermidine [cytosol] -> H+ [cytosol] + Spermidine [extracellular space]. Spermidine transport in via proton antiport, no gene assigned. Rhea 28735, 28736; MetaNetX MNXR104497.
- H+ [extracellular space] + Succinate [extracellular space] -> H+ [cytosol] + Succinate [cytosol]. Succinate transport via proton symport, encoded by k141_25_72. MetaNetX MNXR104622.
- Thymine [extracellular space] <-> Thymine [cytosol]. Thymine reversible transport via facilated diffusion, encoded by k141_32_65. MetaNetX MNXR104853.
- Uracil [extracellular space] <-> Uracil [cytosol]. Uracil transport via facilated diffusion, encoded by k141_16_114 or k141_32_65. Rhea 27318, 27319; MetaNetX MNXR105147.
- Urea [extracellular space] <-> Urea [cytosol]. Urea transport via facilitate diffusion, encoded by k141_60_111 or k141_88_134. Rhea 32799, 32800; MetaNetX MNXR105156.
- D-Xylose [extracellular space] <-> D-Xylose [cytosol]. D xylose reversible transport, encoded by k141_22_45 or k141_80_25. MetaNetX MNXR105270.

Genes: k141_84_111, k141_69_143, k141_75_13, k141_5_15, k141_59_45, k141_59_21, k141_21_57, k141_48_84, k141_75_165, k141_84_104, k141_84_549, k141_10_4, k141_9_4, k141_88_134, k141_32_65, k141_48_105, k141_59_29, k141_5_51, k141_74_2, k141_80_25, k141_22_33, k141_26_66, k141_48_15, k141_48_62, k141_26_160, k141_76_135, k141_25_72, k141_16_114, k141_60_111, k141_22_45

Subsystem: Transport, extracellular